One subsystem of Proteus_mirabilis_HI4320_SEED_model (emmamglass/reconstructor), a genome-scale metabolic model of Proteus mirabilis HI4320: 11 reactions and 7 genes.
The model file names no subsystems; reactions are grouped by the subsystem or pathway that their identifiers have in BiGG, VMH, KEGG or MetaCyc, so a group may be only a fragment of its pathway.

1. 5-methyltetrahydrofolate:NADP+ oxidoreductase, EC 1.5.1.20
   NADP + 5-Methyltetrahydrofolate <-> NADPH + H+ + 5-10-Methylenetetrahydrofolate  (cytosol_0)
   Genes: fig|529507.6.peg.2863

2. 5,10-methylenetetrahydrofolate:NADP+ oxidoreductase, EC 1.5.1.5
   NADP + 5-10-Methylenetetrahydrofolate <-> NADPH + 5-10-Methenyltetrahydrofolate  (cytosol_0)
   Genes: fig|529507.6.peg.2102 and fig|529507.6.peg.2102

3. 5,10-Methenyltetrahydrofolate 5-hydrolase(decyclizing), EC 3.5.4.9
   H2O + 5-10-Methenyltetrahydrofolate <-> H+ + 10-Formyltetrahydrofolate  (cytosol_0)
   Genes: fig|529507.6.peg.652 or (fig|529507.6.peg.2102 and fig|529507.6.peg.2102)

4. Formate:tetrahydrofolate ligase (ADP-forming), EC 6.3.4.3
   ATP + Formate + Tetrahydrofolate <-> ADP + Phosphate + 10-Formyltetrahydrofolate  (cytosol_0)
   Genes: fig|529507.6.peg.652

5. rxn03005, EC 2.1.2.2
   2 H+ + Tetrahydrofolate + N-Formyl-GAR <-> H2O + 5-10-Methenyltetrahydrofolate + GAR  (cytosol_0)
   Genes: fig|529507.6.peg.1525

6. S Aminomethyldihydrolipoylprotein 6S tetrahydrofolate aminomethyltransferase ammonia forming, EC 2.1.2.10
   H2O + 5-10-Methenyltetrahydrofolate <-> H+ + 5-Formyltetrahydrofolate  (cytosol_0)
   Genes: fig|529507.6.peg.1525

7. 5-Formyltetrahydrofolate:L-glutamate N-formiminotransferase, EC 2.1.2.5
   L-Glutamate + 5-Formyltetrahydrofolate <-> H+ + Tetrahydrofolate + N-Formyl-L-glutamate  (cytosol_0)
   Genes: fig|529507.6.peg.3214

8. 5,6,7,8-Tetrahydrofolate:NADP+ oxidoreductase, EC 1.5.1.3
   NADP + Tetrahydrofolate <-> NADPH + H+ + Dihydrofolate  (cytosol_0)
   Genes: fig|529507.6.peg.2284

9. Dihydrofolate:NADP+ oxidoreductase, EC 1.5.1.3
   NADP + Dihydrofolate <-> NADPH + H+ + Folate  (cytosol_0)
   Genes: fig|529507.6.peg.2284

10. 5-Formyltetrahydrofolate cyclo-ligase (ADP-forming), EC 6.3.3.2
   ATP + 5-Formyltetrahydrofolate -> ADP + Phosphate + 5-10-Methenyltetrahydrofolate  (cytosol_0)
   Genes: fig|529507.6.peg.1978

11. 5-methyltetrahydrofolate:NAD+ oxidoreductase, EC 1.5.1.20
   NAD + 5-Methyltetrahydrofolate <-> NADH + H+ + 5-10-Methylenetetrahydrofolate  (cytosol_0)
   Genes: fig|529507.6.peg.2863

Genes: fig|529507.6.peg.2863, fig|529507.6.peg.2102, fig|529507.6.peg.3214, fig|529507.6.peg.652, fig|529507.6.peg.1978, fig|529507.6.peg.1525, fig|529507.6.peg.2284

Subsystem: One carbon pool by folate